AAA027M14_SEED_model (joshamilton/Hamilton_acI_2017): Citrate cycle (TCA cycle)
Organism: an organism or community that the file does not name
6 reactions and 6 genes.
The model file names no subsystems; reactions are grouped by the subsystem or pathway that their identifiers have in BiGG, VMH, KEGG or MetaCyc, so a group may be only a fragment of its pathway.

- NADP + Isocitrate <=> H+ + Oxalosuccinate + NADPH in the cytosol_0. Isocitrate:NADP+ oxidoreductase (decarboxylating) (EC 1.1.1.42), encoded by AAA027M14_CDS_1000.
- H+ + Oxalosuccinate => CO2 + 2-Oxoglutarate in the cytosol_0. Oxalosuccinate:NADP+ oxidoreductase (decarboxylating) (EC 1.1.1.42), encoded by AAA027M14_CDS_1000.
- L-Malate + NAD <=> H+ + Oxaloacetate + NADH in the cytosol_0. (S)-malate:NAD+ oxidoreductase (EC 1.1.1.37), encoded by AAA027M14_CDS_999.
- Oxaloacetate + H2O + Acetyl-CoA => Citrate + H+ + CoA in the cytosol_0. Citrate oxaloacetate-lyase ((pro-3S)-CH2COO- -> acetyl-CoA) (EC 2.3.3.1), encoded by AAA027M14_CDS_1203.
- L-Malate <=> H2O + Fumarate in the cytosol_0. (S)-Malate hydro-lyase (EC 4.2.1.2), encoded by AAA027M14_CDS_1270.
- Succinate + ATP + CoA <=> Succinyl-CoA + Phosphate + ADP in the cytosol_0. Succinate:CoA ligase (ADP-forming) (EC 6.2.1.4), encoded by AAA027M14_CDS_992 and AAA027M14_CDS_993.

Genes: AAA027M14_CDS_1000, AAA027M14_CDS_999, AAA027M14_CDS_1270, AAA027M14_CDS_1203, AAA027M14_CDS_992, AAA027M14_CDS_993